One subsystem of AGORA2 Escherichia coli KTE210, a genome-scale metabolic model of Escherichia coli KTE210, version 2.01: 133 reactions and 13 genes.

1. 10-methyl-trans-undec-2-enoyl-ACPNAD+ oxidoreductase (A-specific), EC 1.3.1.9
   10-methyl-trans-undec-2-enoyl-ACP + H+ + NADH -> 10-methyl-undecanoyl-ACP + NAD+  (cytosol)
   Genes: A15U_RS13420
   MetaNetX MNXR27722

2. 10-methyl-undecanoyl-ACPmalonyl-[acyl-carrier-protein] C-acyltransferase (decarboxylating), EC 2.3.1.41
   10-methyl-undecanoyl-ACP + H+ + Malonyl-[acyl-carrier protein] -> 12-methyl-3-oxo-tridecanoyl-ACP + acyl carrier protein + CO2  (cytosol)
   Genes: A15U_RS14265 and A15U_RS14285
   MetaNetX MNXR47572

3. 12-methyl-3-oxo-tridecanoyl-ACPNADP+ oxidoreductase, EC 1.1.1.100
   12-methyl-3-oxo-tridecanoyl-ACP + H+ + NADPH <-> 12-methyl-3-hydroxy-tridecanoyl-ACP + NADP+  (cytosol)
   Genes: A15U_RS14275 or A15U_RS20900
   MetaNetX MNXR27700

4. Fatty-acyl-ACP synthase (n-C14:0ACP), reversed
   acyl carrier protein + CO2 + H2O + Myristoyl-ACP (n-C14:0ACP) + 2 NADP+ -> Dodecanoyl-ACP (n-C12:0ACP) + 3 H+ + Malonyl-[acyl-carrier protein] + 2 NADPH  (cytosol)
   MetaNetX MNXR55397

5. 3-oxoacyl-[acyl-carrier-protein] synthase (n-C14:0), EC 2.3.1.41
   Dodecanoyl-ACP (n-C12:0ACP) + H+ + Malonyl-[acyl-carrier protein] -> 3-Oxotetradecanoyl-[acyl-carrier protein] + acyl carrier protein + CO2  (cytosol)
   Genes: (A15U_RS14285 and A15U_RS14265) or A15U_RS08490
   MetaNetX MNXR81382

6. 3-oxoacyl-[acyl-carrier-protein] reductase (n-C14:0), EC 1.1.1.100
   3-Oxotetradecanoyl-[acyl-carrier protein] + H+ + NADPH <-> (R)-3-Hydroxytetradecanoyl-[acyl-carrier protein] + NADP+  (cytosol)
   Genes: A15U_RS20900 or A15U_RS14275
   MetaNetX MNXR68185

7. 3-hydroxyacyl-[acyl-carrier-protein] dehydratase (n-C14:0), EC 4.2.1.59
   (R)-3-Hydroxytetradecanoyl-[acyl-carrier protein] -> H2O + trans-Tetradec-2-enoyl-[acyl-carrier protein]  (cytosol)
   MetaNetX MNXR68170

8. enoyl-[acyl-carrier-protein] reductase (NADH) (n-C14:0), EC 1.3.1.9
   H+ + NADH + trans-Tetradec-2-enoyl-[acyl-carrier protein] -> Myristoyl-ACP (n-C14:0ACP) + NAD+  (cytosol)
   Genes: A15U_RS13420
   MetaNetX MNXR68773

9. 3-oxoacyl-[acyl-carrier-protein] synthase (n-C16:0), EC 2.3.1.41
   H+ + Malonyl-[acyl-carrier protein] + Myristoyl-ACP (n-C14:0ACP) -> 3-Oxohexadecanoyl-[acyl-carrier protein] + acyl carrier protein + CO2  (cytosol)
   Genes: (A15U_RS14265 and A15U_RS14285) or A15U_RS08490
   MetaNetX MNXR81383

10. 3-oxoacyl-[acyl-carrier-protein] reductase (n-C16:0), EC 1.1.1.100
   3-Oxohexadecanoyl-[acyl-carrier protein] + H+ + NADPH <-> R-3-hydroxypalmitoyl-[acyl-carrier protein] + NADP+  (cytosol)
   Genes: A15U_RS14275 or A15U_RS20900
   MetaNetX MNXR68186

11. 3-hydroxyacyl-[acyl-carrier-protein] dehydratase (n-C16:0), EC 4.2.1.59
   R-3-hydroxypalmitoyl-[acyl-carrier protein] -> H2O + trans-Hexadec-2-enoyl-[acyl-carrier protein]  (cytosol)
   MetaNetX MNXR68172

12. enoyl-[acyl-carrier-protein] reductase (NADH) (n-C16:0), EC 1.3.1.9
   H+ + NADH + trans-Hexadec-2-enoyl-[acyl-carrier protein] -> NAD+ + Palmitoyl-ACP (n-C16:0ACP)  (cytosol)
   Genes: A15U_RS13420
   MetaNetX MNXR74372

13. 3-oxoacyl-[acyl-carrier-protein] synthase (n-C18:0), EC 2.3.1.41
   H+ + Malonyl-[acyl-carrier protein] + Palmitoyl-ACP (n-C16:0ACP) -> 3-Oxooctadecanoyl-[acyl-carrier protein] + acyl carrier protein + CO2  (cytosol)
   Genes: A15U_RS14285 and A15U_RS14265
   MetaNetX MNXR79893

14. 3-oxoacyl-[acyl-carrier-protein] reductase (n-C18:0), EC 1.1.1.100
   3-Oxooctadecanoyl-[acyl-carrier protein] + H+ + NADPH <-> (R)-3-Hydroxyoctadecanoyl-[acyl-carrier protein] + NADP+  (cytosol)
   Genes: A15U_RS14275 or A15U_RS20900
   MetaNetX MNXR27735

15. 3-hydroxyacyl-[acyl-carrier-protein] dehydratase (n-C18:0), EC 4.2.1.59
   (R)-3-Hydroxyoctadecanoyl-[acyl-carrier protein] -> H2O + trans-octadec-2-enoyl-[acyl-carrier protein]  (cytosol)
   MetaNetX MNXR27736

16. enoyl-[acyl-carrier-protein] reductase (NADH) (n-C18:0), EC 1.3.1.9
   H+ + NADH + trans-octadec-2-enoyl-[acyl-carrier protein] -> NAD+ + Octadecanoyl-ACP (n-C18:0ACP)  (cytosol)
   Genes: A15U_RS13420
   MetaNetX MNXR27738

17. 3-oxoacyl-[acyl-carrier-protein] synthase (n-C10:0), EC 2.3.1.41
   H+ + Malonyl-[acyl-carrier protein] + Octanoyl-ACP (n-C8:0ACP) -> 3-Oxodecanoyl-[acyl-carrier protein] + acyl carrier protein + CO2  (cytosol)
   Genes: (A15U_RS14285 and A15U_RS14265) or A15U_RS08490
   MetaNetX MNXR81380

18. 3-oxoacyl-[acyl-carrier-protein] reductase (n-C10:0), EC 1.1.1.100
   3-Oxodecanoyl-[acyl-carrier protein] + H+ + NADPH <-> (R)-3-Hydroxydecanoyl-[acyl-carrier protein] + NADP+  (cytosol)
   Genes: A15U_RS20900 or A15U_RS14275
   MetaNetX MNXR68183

19. 3-hydroxyacyl-[acyl-carrier-protein] dehydratase (n-C10:0), EC 4.2.1.59
   (R)-3-Hydroxydecanoyl-[acyl-carrier protein] -> H2O + trans-Dec-2-enoyl-[acyl-carrier protein]  (cytosol)
   MetaNetX MNXR68167

20. enoyl-[acyl-carrier-protein] reductase (NADH) (n-C10:0), EC 1.3.1.9
   H+ + NADH + trans-Dec-2-enoyl-[acyl-carrier protein] -> Decanoyl-ACP (n-C10:0ACP) + NAD+  (cytosol)
   Genes: A15U_RS13420
   MetaNetX MNXR68768

21. 3-oxoacyl-[acyl-carrier-protein] synthase (n-C12:0), EC 2.3.1.41
   Decanoyl-ACP (n-C10:0ACP) + H+ + Malonyl-[acyl-carrier protein] -> 3-Oxododecanoyl-[acyl-carrier protein] + acyl carrier protein + CO2  (cytosol)
   Genes: (A15U_RS14285 and A15U_RS14265) or A15U_RS08490
   MetaNetX MNXR81381

22. 3-oxoacyl-[acyl-carrier-protein] reductase (n-C12:0), EC 1.1.1.100
   3-Oxododecanoyl-[acyl-carrier protein] + H+ + NADPH <-> (R)-3-Hydroxydodecanoyl-[acyl-carrier protein] + NADP+  (cytosol)
   Genes: A15U_RS14275 or A15U_RS20900
   MetaNetX MNXR68184

23. 3-hydroxyacyl-[acyl-carrier-protein] dehydratase (n-C12:0), EC 4.2.1.59
   (R)-3-Hydroxydodecanoyl-[acyl-carrier protein] -> H2O + trans-Dodec-2-enoyl-[acyl-carrier protein]  (cytosol)
   MetaNetX MNXR68168

24. enoyl-[acyl-carrier-protein] reductase (NADH) (n-C12:0), EC 1.3.1.9
   H+ + NADH + trans-Dodec-2-enoyl-[acyl-carrier protein] -> Dodecanoyl-ACP (n-C12:0ACP) + NAD+  (cytosol)
   Genes: A15U_RS13420
   MetaNetX MNXR68770

25. 10-methyl-dodecanoyl-ACPmalonyl-[acyl-carrier-protein] C-acyltransferase (decarboxylating), EC 2.3.1.41
   10-methyl-dodecanoyl-ACP + H+ + Malonyl-[acyl-carrier protein] -> 12-methyl-3-oxo-tetra-decanoyl-ACP + acyl carrier protein + CO2  (cytosol)
   Genes: A15U_RS14265 and A15U_RS14285
   MetaNetX MNXR47558

26. 12-methyl-3-oxo-tetra-decanoyl-ACPNADP+ oxidoreductase, EC 1.1.1.100
   12-methyl-3-oxo-tetra-decanoyl-ACP + H+ + NADPH <-> 12-methyl-3-hydroxy-tetra-decanoyl-ACP + NADP+  (cytosol)
   Genes: A15U_RS14275 or A15U_RS20900
   MetaNetX MNXR27650

27. 12-methyl-3-hydroxy-tetra-decanoyl-ACP hydro-lyase, EC 4.2.1.59
   12-methyl-3-hydroxy-tetra-decanoyl-ACP -> 12-methyl-trans-tetra-dec-2-enoyl-ACP + H2O  (cytosol)
   MetaNetX MNXR27651

28. 12-methyl-trans-tetra-dec-2-enoyl-ACPNAD+ oxidoreductase (A-specific), EC 1.3.1.9
   12-methyl-trans-tetra-dec-2-enoyl-ACP + H+ + NADH -> 12-methyl-tetra-decanoyl-ACP + NAD+  (cytosol)
   Genes: A15U_RS13420
   MetaNetX MNXR27711

29. 12-methyl-tetra-decanoyl-ACPmalonyl-[acyl-carrier-protein] C-acyltransferase (decarboxylating), EC 2.3.1.41
   12-methyl-tetra-decanoyl-ACP + H+ + Malonyl-[acyl-carrier protein] -> 14-methyl-3-oxo-hexa-decanoyl-ACP + acyl carrier protein + CO2  (cytosol)
   Genes: A15U_RS14285 and A15U_RS14265
   MetaNetX MNXR47559

30. 14-methyl-3-oxo-hexa-decanoyl-ACPNADP+ oxidoreductase, EC 1.1.1.100
   14-methyl-3-oxo-hexa-decanoyl-ACP + H+ + NADPH <-> 14-methyl-3-hydroxy-hexa-decanoyl-ACP + NADP+  (cytosol)
   Genes: A15U_RS20900 or A15U_RS14275
   MetaNetX MNXR27654

31. 14-methyl-3-hydroxy-hexa-decanoyl-ACP hydro-lyase, EC 4.2.1.59
   14-methyl-3-hydroxy-hexa-decanoyl-ACP -> 14-methyl-trans-hexa-dec-2-enoyl-ACP + H2O  (cytosol)
   MetaNetX MNXR27655

32. 14-methyl-trans-hexa-dec-2-enoyl-ACPNAD+ oxidoreductase (A-specific), EC 1.3.1.9
   14-methyl-trans-hexa-dec-2-enoyl-ACP + H+ + NADH -> 14-methyl-hexa-decanoyl-ACP + NAD+  (cytosol)
   Genes: A15U_RS13420
   MetaNetX MNXR27712

33. 11-methyl-dodecanoyl-ACPmalonyl-[acyl-carrier-protein] C-acyltransferase (decarboxylating), EC 2.3.1.41
   11-methyl-dodecanoyl-ACP + H+ + Malonyl-[acyl-carrier protein] -> 13-methyl-3-oxo-tetra-decanoyl-ACP + acyl carrier protein + CO2  (cytosol)
   Genes: A15U_RS14285 and A15U_RS14265
   MetaNetX MNXR47565

34. 13-methyl-3-oxo-tetra-decanoyl-ACPNADP+ oxidoreductase, EC 1.1.1.100
   13-methyl-3-oxo-tetra-decanoyl-ACP + H+ + NADPH <-> 13-methyl-3-hydroxy-tetra-decanoyl-ACP + NADP+  (cytosol)
   Genes: A15U_RS14275 or A15U_RS20900
   MetaNetX MNXR27675

35. 13-methyl-3-hydroxy-tetra-decanoyl-ACP hydro-lyase, EC 4.2.1.59
   13-methyl-3-hydroxy-tetra-decanoyl-ACP -> 13-methyl-trans-tetra-dec-2-enoyl-ACP + H2O  (cytosol)
   MetaNetX MNXR27676

36. 13-methyl-trans-tetra-dec-2-enoyl-ACPNAD+ oxidoreductase (A-specific), EC 1.3.1.9
   13-methyl-trans-tetra-dec-2-enoyl-ACP + H+ + NADH -> 13-methyl-tetra-decanoyl-ACP + NAD+  (cytosol)
   Genes: A15U_RS13420
   MetaNetX MNXR27717

37. 13-methyl-tetra-decanoyl-ACPmalonyl-[acyl-carrier-protein] C-acyltransferase (decarboxylating), EC 2.3.1.41
   13-methyl-tetra-decanoyl-ACP + H+ + Malonyl-[acyl-carrier protein] -> 15-methyl-3-oxo-hexa-decanoyl-ACP + acyl carrier protein + CO2  (cytosol)
   Genes: A15U_RS14265 and A15U_RS14285
   MetaNetX MNXR47566

38. 15-methyl-3-oxo-hexa-decanoyl-ACPNADP+ oxidoreductase, EC 1.1.1.100
   15-methyl-3-oxo-hexa-decanoyl-ACP + H+ + NADPH <-> 15-methyl-3-hydroxy-hexa-decanoyl-ACP + NADP+  (cytosol)
   Genes: A15U_RS14275 or A15U_RS20900
   MetaNetX MNXR27679

39. 15-methyl-3-hydroxy-hexa-decanoyl-ACP hydro-lyase, EC 4.2.1.59
   15-methyl-3-hydroxy-hexa-decanoyl-ACP -> 15-methyl-trans-hexa-dec-2-enoyl-ACP + H2O  (cytosol)
   MetaNetX MNXR27680

40. 15-methyl-trans-hexa-dec-2-enoyl-ACPNAD+ oxidoreductase (A-specific), EC 1.3.1.9
   15-methyl-trans-hexa-dec-2-enoyl-ACP + H+ + NADH -> 15-methyl-hexa-decanoyl-ACP + NAD+  (cytosol)
   Genes: A15U_RS13420
   MetaNetX MNXR27718

41. 12-methyl-tridecanoyl-ACPmalonyl-[acyl-carrier-protein] C-acyltransferase (decarboxylating), EC 2.3.1.41
   12-methyl-tridecanoyl-ACP + H+ + Malonyl-[acyl-carrier protein] -> 14-methyl-3-oxo-pentadecanoyl-ACP + acyl carrier protein + CO2  (cytosol)
   Genes: A15U_RS14285 and A15U_RS14265
   MetaNetX MNXR47573

42. 14-methyl-3-oxo-pentadecanoyl-ACPNADP+ oxidoreductase, EC 1.1.1.100
   14-methyl-3-oxo-pentadecanoyl-ACP + H+ + NADPH <-> 14-methyl-3-hydroxy-pentadecanoyl-ACP + NADP+  (cytosol)
   Genes: A15U_RS20900 or A15U_RS14275
   MetaNetX MNXR27704

43. 2-methylpropionyl-ACPmalonyl-[acyl-carrier-protein] C-acyltransferase (decarboxylating), EC 2.3.1.41
   2-methylpropionyl-ACP,isobutyryl-ACP + H+ + Malonyl-[acyl-carrier protein] -> 4-methyl-3-oxo-pentanoyl-ACP + acyl carrier protein + CO2  (cytosol)
   Genes: A15U_RS14265 and A15U_RS14285
   MetaNetX MNXR47568

44. 4-methyl-3-oxo-pentanoyl-ACPNADP+ oxidoreductase, EC 1.1.1.100
   4-methyl-3-oxo-pentanoyl-ACP + H+ + NADPH <-> 4-methyl-3-hydroxy-pentanoyl-ACP + NADP+  (cytosol)
   Genes: A15U_RS20900 or A15U_RS14275
   MetaNetX MNXR27684

45. 3-methylbutanoyl-ACPmalonyl-[acyl-carrier-protein] C-acyltransferase (decarboxylating), EC 2.3.1.41
   3-methylbutanoyl-ACP,isovaleryl-ACP + H+ + Malonyl-[acyl-carrier protein] -> 5-methyl-3-oxo-hexanoyl-ACP + acyl carrier protein + CO2  (cytosol)
   Genes: A15U_RS14285 and A15U_RS14265
   MetaNetX MNXR47561

46. 5-methyl-3-oxo-hexanoyl-ACPNADP+ oxidoreductase, EC 1.1.1.100
   5-methyl-3-oxo-hexanoyl-ACP + H+ + NADPH <-> 5-methyl-3-hydroxy-hexanoyl-ACP + NADP+  (cytosol)
   Genes: A15U_RS14275 or A15U_RS20900
   MetaNetX MNXR27659

47. 5-methyl-3-hydroxy-hexanoyl-ACP hydro-lyase, EC 4.2.1.59
   5-methyl-3-hydroxy-hexanoyl-ACP -> 5-methyl-trans-hex-2-enoyl-ACP + H2O  (cytosol)
   MetaNetX MNXR27660

48. 5-methyl-trans-hex-2-enoyl-ACPNAD+ oxidoreductase (A-specific), EC 1.3.1.9
   5-methyl-trans-hex-2-enoyl-ACP + H+ + NADH -> 5-methyl-hexanoyl-ACP + NAD+  (cytosol)
   Genes: A15U_RS13420
   MetaNetX MNXR27713

49. 5-methyl-hexanoyl-ACPmalonyl-[acyl-carrier-protein] C-acyltransferase (decarboxylating), EC 2.3.1.41
   5-methyl-hexanoyl-ACP + H+ + Malonyl-[acyl-carrier protein] -> 7-methyl-3-oxo-octanoyl-ACP + acyl carrier protein + CO2  (cytosol)
   Genes: A15U_RS14265 and A15U_RS14285
   MetaNetX MNXR47562

50. 7-methyl-3-oxo-octanoyl-ACPNADP+ oxidoreductase, EC 1.1.1.100
   7-methyl-3-oxo-octanoyl-ACP + H+ + NADPH <-> 7-methyl-3-hydroxy-octanoyl-ACP + NADP+  (cytosol)
   Genes: A15U_RS20900 or A15U_RS14275
   MetaNetX MNXR27663

51. 7-methyl-3-hydroxy-octanoyl-ACP hydro-lyase, EC 4.2.1.59
   7-methyl-3-hydroxy-octanoyl-ACP -> 7-methyl-trans-oct-2-enoyl-ACP + H2O  (cytosol)
   MetaNetX MNXR27664

52. 7-methyl-trans-oct-2-enoyl-ACPNAD+ oxidoreductase (A-specific), EC 1.3.1.9
   7-methyl-trans-oct-2-enoyl-ACP + H+ + NADH -> 7-methyl-octanoyl-ACP + NAD+  (cytosol)
   Genes: A15U_RS13420
   MetaNetX MNXR27714

53. 7-methyl-octanoyl-ACPmalonyl-[acyl-carrier-protein] C-acyltransferase (decarboxylating), EC 2.3.1.41
   7-methyl-octanoyl-ACP + H+ + Malonyl-[acyl-carrier protein] -> 9-methyl-3-oxo-decanoyl-ACP + acyl carrier protein + CO2  (cytosol)
   Genes: A15U_RS14285 and A15U_RS14265
   MetaNetX MNXR47563

54. 9-methyl-3-oxo-decanoyl-ACPNADP+ oxidoreductase, EC 1.1.1.100
   9-methyl-3-oxo-decanoyl-ACP + H+ + NADPH <-> 9-methyl-3-hydroxy-decanoyl-ACP + NADP+  (cytosol)
   Genes: A15U_RS20900 or A15U_RS14275
   MetaNetX MNXR27667

55. 9-methyl-3-hydroxy-decanoyl-ACP hydro-lyase, EC 4.2.1.59
   9-methyl-3-hydroxy-decanoyl-ACP -> 9-methyl-trans-dec-2-enoyl-ACP + H2O  (cytosol)
   MetaNetX MNXR27668

56. 9-methyl-trans-dec-2-enoyl-ACPNAD+ oxidoreductase (A-specific), EC 1.3.1.9
   9-methyl-trans-dec-2-enoyl-ACP + H+ + NADH -> 9-methyl-decanoyl-ACP + NAD+  (cytosol)
   Genes: A15U_RS13420
   MetaNetX MNXR27715

57. 9-methyl-decanoyl-ACPmalonyl-[acyl-carrier-protein] C-acyltransferase (decarboxylating), EC 2.3.1.41
   9-methyl-decanoyl-ACP + H+ + Malonyl-[acyl-carrier protein] -> 11-methyl-3-oxo-dodecanoyl-ACP + acyl carrier protein + CO2  (cytosol)
   Genes: A15U_RS14285 and A15U_RS14265
   MetaNetX MNXR47564

58. 11-methyl-3-oxo-dodecanoyl-ACPNADP+ oxidoreductase, EC 1.1.1.100
   11-methyl-3-oxo-dodecanoyl-ACP + H+ + NADPH <-> 11-methyl-3-hydroxy-dodecanoyl-ACP + NADP+  (cytosol)
   Genes: A15U_RS20900 or A15U_RS14275
   MetaNetX MNXR27671

59. 11-methyl-3-hydroxy-dodecanoyl-ACP hydro-lyase, EC 4.2.1.59
   11-methyl-3-hydroxy-dodecanoyl-ACP -> 11-methyl-trans-dodec-2-enoyl-ACP + H2O  (cytosol)
   MetaNetX MNXR27672

60. 11-methyl-trans-dodec-2-enoyl-ACPNAD+ oxidoreductase (A-specific), EC 1.3.1.9
   11-methyl-trans-dodec-2-enoyl-ACP + H+ + NADH -> 11-methyl-dodecanoyl-ACP + NAD+  (cytosol)
   Genes: A15U_RS13420
   MetaNetX MNXR27716

61. 4-methyl-3-oxo-hexanoyl-ACPmalonyl-[acyl-carrier-protein] C-acyltransferase (decarboxylating), EC 2.3.1.41
   2-methylbutanoyl-ACP,2-methylbutyryl-ACP + H+ + Malonyl-[acyl-carrier protein] -> 4-methyl-3-oxo-hexanoyl-ACP + acyl carrier protein + CO2  (cytosol)
   Genes: A15U_RS14285 and A15U_RS14265
   MetaNetX MNXR47554

62. 4-methyl-3-oxo-hexanoyl-ACPNADP+ oxidoreductase, EC 1.1.1.100
   4-methyl-3-oxo-hexanoyl-ACP + H+ + NADPH <-> 4-methyl-3-hydroxy-hexanoyl-ACP + NADP+  (cytosol)
   Genes: A15U_RS14275 or A15U_RS20900
   MetaNetX MNXR27634

63. 4-methyl-3-hydroxy-hexanoyl-ACP hydro-lyase, EC 4.2.1.59
   4-methyl-3-hydroxy-hexanoyl-ACP -> 4-methyl-trans-hex-2-enoyl-ACP + H2O  (cytosol)
   MetaNetX MNXR27635

64. 4-methyl-trans-hex-2-enoyl-ACPNAD+ oxidoreductase (A-specific), EC 1.3.1.9
   4-methyl-trans-hex-2-enoyl-ACP + H+ + NADH -> 4-methyl-hexanoyl-ACP + NAD+  (cytosol)
   Genes: A15U_RS13420
   MetaNetX MNXR27707

65. 4-methyl-hexanoyl-ACPmalonyl-[acyl-carrier-protein] C-acyltransferase (decarboxylating), EC 2.3.1.41
   4-methyl-hexanoyl-ACP + H+ + Malonyl-[acyl-carrier protein] -> 6-methyl-3-oxo-octanoyl-ACP + acyl carrier protein + CO2  (cytosol)
   Genes: A15U_RS14285 and A15U_RS14265
   MetaNetX MNXR47555

66. 6-methyl-3-oxo-octanoyl-ACPNADP+ oxidoreductase, EC 1.1.1.100
   6-methyl-3-oxo-octanoyl-ACP + H+ + NADPH <-> 6-methyl-3-hydroxy-octanoyl-ACP + NADP+  (cytosol)
   Genes: A15U_RS14275 or A15U_RS20900
   MetaNetX MNXR27638

67. 6-methyl-3-hydroxy-octanoyl-ACP hydro-lyase, EC 4.2.1.59
   6-methyl-3-hydroxy-octanoyl-ACP -> 6-methyl-trans-oct-2-enoyl-ACP + H2O  (cytosol)
   MetaNetX MNXR27639

68. 6-methyl-trans-oct-2-enoyl-ACPNAD+ oxidoreductase (A-specific), EC 1.3.1.9
   6-methyl-trans-oct-2-enoyl-ACP + H+ + NADH -> 6-methyl-octanoyl-ACP + NAD+  (cytosol)
   Genes: A15U_RS13420
   MetaNetX MNXR27708

69. 6-methyl-octanoyl-ACPmalonyl-[acyl-carrier-protein] C-acyltransferase (decarboxylating), EC 2.3.1.41
   6-methyl-octanoyl-ACP + H+ + Malonyl-[acyl-carrier protein] -> 8-methyl-3-oxo-decanoyl-ACP + acyl carrier protein + CO2  (cytosol)
   Genes: A15U_RS14265 and A15U_RS14285
   MetaNetX MNXR47556

70. 8-methyl-3-oxo-decanoyl-ACPNADP+ oxidoreductase, EC 1.1.1.100
   8-methyl-3-oxo-decanoyl-ACP + H+ + NADPH <-> 8-methyl-3-hydroxy-decanoyl-ACP + NADP+  (cytosol)
   Genes: A15U_RS14275 or A15U_RS20900
   MetaNetX MNXR27642

71. 8-methyl-3-hydroxy-decanoyl-ACP hydro-lyase, EC 4.2.1.59
   8-methyl-3-hydroxy-decanoyl-ACP -> 8-methyl-trans-dec-2-enoyl-ACP + H2O  (cytosol)
   MetaNetX MNXR27643

72. 8-methyl-trans-dec-2-enoyl-ACPNAD+ oxidoreductase (A-specific), EC 1.3.1.9
   8-methyl-trans-dec-2-enoyl-ACP + H+ + NADH -> 8-methyl-decanoyl-ACP + NAD+  (cytosol)
   Genes: A15U_RS13420
   MetaNetX MNXR27709

73. 8-methyl-decanoyl-ACPmalonyl-[acyl-carrier-protein] C-acyltransferase (decarboxylating), EC 2.3.1.41
   8-methyl-decanoyl-ACP + H+ + Malonyl-[acyl-carrier protein] -> 10-methyl-3-oxo-dodecanoyl-ACP + acyl carrier protein + CO2  (cytosol)
   Genes: A15U_RS14285 and A15U_RS14265
   MetaNetX MNXR47557

74. 10-methyl-3-oxo-dodecanoyl-ACPNADP+ oxidoreductase, EC 1.1.1.100
   10-methyl-3-oxo-dodecanoyl-ACP + H+ + NADPH <-> 10-methyl-3-hydroxy-dodecanoyl-ACP + NADP+  (cytosol)
   Genes: A15U_RS20900 or A15U_RS14275
   MetaNetX MNXR27646

75. 10-methyl-3-hydroxy-dodecanoyl-ACP hydro-lyase, EC 4.2.1.59
   10-methyl-3-hydroxy-dodecanoyl-ACP -> 10-methyl-trans-dodec-2-enoyl-ACP + H2O  (cytosol)
   MetaNetX MNXR27647

76. 10-methyl-trans-dodec-2-enoyl-ACPNAD+ oxidoreductase (A-specific), EC 1.3.1.9
   10-methyl-trans-dodec-2-enoyl-ACP + H+ + NADH -> 10-methyl-dodecanoyl-ACP + NAD+  (cytosol)
   Genes: A15U_RS13420
   MetaNetX MNXR27710

77. 4-methyl-pentanoyl-ACPmalonyl-[acyl-carrier-protein] C-acyltransferase (decarboxylating), EC 2.3.1.41
   4-methyl-pentanoyl-ACP + H+ + Malonyl-[acyl-carrier protein] -> 6-methyl-3-oxo-heptanoyl-ACP + acyl carrier protein + CO2  (cytosol)
   Genes: A15U_RS14285 and A15U_RS14265
   MetaNetX MNXR47569

78. 6-methyl-3-oxo-heptanoyl-ACPNADP+ oxidoreductase, EC 1.1.1.100
   6-methyl-3-oxo-heptanoyl-ACP + H+ + NADPH <-> 6-methyl-3-hydroxy-heptanoyl-ACP + NADP+  (cytosol)
   Genes: A15U_RS14275 or A15U_RS20900
   MetaNetX MNXR27688

79. 3-oxoacyl-[acyl-carrier-protein] synthase (n-C6:0), EC 2.3.1.41
   Butyryl-ACP (n-C4:0ACP) + H+ + Malonyl-[acyl-carrier protein] -> 3-Oxohexanoyl-[acyl-carrier protein] + acyl carrier protein + CO2  (cytosol)
   Genes: (A15U_RS14285 and A15U_RS14265) or A15U_RS08490
   MetaNetX MNXR81385

80. 3-oxoacyl-[acyl-carrier-protein] reductase (n-C6:0), EC 1.1.1.100
   3-Oxohexanoyl-[acyl-carrier protein] + H+ + NADPH <-> (R)-3-Hydroxyhexanoyl-[acyl-carrier protein] + NADP+  (cytosol)
   Genes: A15U_RS20900 or A15U_RS14275
   MetaNetX MNXR68190

81. 3-hydroxyacyl-[acyl-carrier-protein] dehydratase (n-C6:0), EC 4.2.1.59
   (R)-3-Hydroxyhexanoyl-[acyl-carrier protein] -> H2O + trans-Hex-2-enoyl-[acyl-carrier protein]  (cytosol)
   MetaNetX MNXR68177

82. enoyl-[acyl-carrier-protein] reductase (NADH) (n-C6:0), EC 1.3.1.9
   H+ + NADH + trans-Hex-2-enoyl-[acyl-carrier protein] -> Hexanoyl-ACP (n-C6:0ACP) + NAD+  (cytosol)
   Genes: A15U_RS13420
   MetaNetX MNXR68780

83. 3-oxoacyl-[acyl-carrier-protein] synthase (n-C8:0), EC 2.3.1.41
   H+ + Hexanoyl-ACP (n-C6:0ACP) + Malonyl-[acyl-carrier protein] -> 3-Oxooctanoyl-[acyl-carrier protein] + acyl carrier protein + CO2  (cytosol)
   Genes: (A15U_RS14265 and A15U_RS14285) or A15U_RS08490
   MetaNetX MNXR81386

84. 3-oxoacyl-[acyl-carrier-protein] reductase (n-C8:0), EC 1.1.1.100
   3-Oxooctanoyl-[acyl-carrier protein] + H+ + NADPH <-> (R)-3-Hydroxyoctanoyl-[acyl-carrier protein] + NADP+  (cytosol)
   Genes: A15U_RS20900 or A15U_RS14275
   MetaNetX MNXR68191

85. 3-hydroxyacyl-[acyl-carrier-protein] dehydratase (n-C8:0), EC 4.2.1.59
   (R)-3-Hydroxyoctanoyl-[acyl-carrier protein] -> H2O + trans-Oct-2-enoyl-[acyl-carrier protein]  (cytosol)
   MetaNetX MNXR68178

86. enoyl-[acyl-carrier-protein] reductase (NADH) (n-C8:0), EC 1.3.1.9
   H+ + NADH + trans-Oct-2-enoyl-[acyl-carrier protein] -> NAD+ + Octanoyl-ACP (n-C8:0ACP)  (cytosol)
   Genes: A15U_RS13420
   MetaNetX MNXR68782

87. 6-methyl-heptanoyl-ACPmalonyl-[acyl-carrier-protein] C-acyltransferase (decarboxylating), EC 2.3.1.41
   6-methyl-heptanoyl-ACP + H+ + Malonyl-[acyl-carrier protein] -> 8-methyl-3-oxo-nonanoyl-ACP + acyl carrier protein + CO2  (cytosol)
   Genes: A15U_RS14285 and A15U_RS14265
   MetaNetX MNXR47570

88. 8-methyl-3-oxo-nonanoyl-ACPNADP+ oxidoreductase, EC 1.1.1.100
   8-methyl-3-oxo-nonanoyl-ACP + H+ + NADPH <-> 8-methyl-3-hydroxy-nonanoyl-ACP + NADP+  (cytosol)
   Genes: A15U_RS20900 or A15U_RS14275
   MetaNetX MNXR27692

89. 8-methyl-nonanoyl-ACPmalonyl-[acyl-carrier-protein] C-acyltransferase (decarboxylating), EC 2.3.1.41
   8-methyl-nonanoyl-ACP + H+ + Malonyl-[acyl-carrier protein] -> 10-methyl-3-oxo-undecanoyl-ACP + acyl carrier protein + CO2  (cytosol)
   Genes: A15U_RS14285 and A15U_RS14265
   MetaNetX MNXR47571

90. 10-methyl-3-oxo-undecanoyl-ACPNADP+ oxidoreductase, EC 1.1.1.100
   10-methyl-3-oxo-undecanoyl-ACP + H+ + NADPH <-> 10-methyl-3-hydroxy-undecanoyl-ACP + NADP+  (cytosol)
   Genes: A15U_RS20900 or A15U_RS14275
   MetaNetX MNXR27696

91. beta-ketoacyl-ACP synthase, EC 2.3.1.41
   Acetyl-ACP + H+ + Malonyl-[acyl-carrier protein] -> acyl carrier protein + Acetoacetyl-ACP + CO2  (cytosol)
   Genes: (A15U_RS14265 and A15U_RS14285) or A15U_RS08490
   MetaNetX MNXR83172

92. 3-oxoacyl-[acyl-carrier-protein] reductase (n-C4:0), EC 1.1.1.100
   Acetoacetyl-ACP + H+ + NADPH <-> (3R)-3-Hydroxyacyl-[acyl-carrier protein] + NADP+  (cytosol)
   Genes: A15U_RS14275 or A15U_RS20900
   MetaNetX MNXR74285

93. 3-hydroxyacyl-[acyl-carrier-protein] dehydratase (n-C4:0), EC 4.2.1.59
   (3R)-3-Hydroxyacyl-[acyl-carrier protein] -> But-2-enoyl-[acyl-carrier protein] + H2O  (cytosol)
   MetaNetX MNXR71008

94. enoyl-[acyl-carrier-protein] reductase (NADH) (n-C4:0), EC 1.3.1.9
   But-2-enoyl-[acyl-carrier protein] + H+ + NADH -> Butyryl-ACP (n-C4:0ACP) + NAD+  (cytosol)
   Genes: A15U_RS13420

95. 12-methyl-trans-tridec-2-enoyl-ACPNAD+ oxidoreductase (A-specific), EC 1.3.1.9
   12-methyl-trans-tridec-2-enoyl-ACP + H+ + NADH -> 12-methyl-tridecanoyl-ACP + NAD+  (cytosol)
   Genes: A15U_RS13420
   MetaNetX MNXR27723

96. 14-methyl-trans-pentadec-2-enoyl-ACPNAD+ oxidoreductase (A-specific), EC 1.3.1.9
   14-methyl-trans-pentadec-2-enoyl-ACP + H+ + NADH -> 14-methyl-pentadecanoyl-ACP + NAD+  (cytosol)
   Genes: A15U_RS13420
   MetaNetX MNXR27724

97. 4-methyl-trans-pent-2-enoyl-ACPNAD+ oxidoreductase (A-specific), EC 1.3.1.9
   4-methyl-trans-pent-2-enoyl-ACP + H+ + NADH -> 4-methyl-pentanoyl-ACP + NAD+  (cytosol)
   Genes: A15U_RS13420
   MetaNetX MNXR27719

98. 6-methyl-trans-hept-2-enoyl-ACPNAD+ oxidoreductase (A-specific), EC 1.3.1.9
   6-methyl-trans-hept-2-enoyl-ACP + H+ + NADH -> 6-methyl-heptanoyl-ACP + NAD+  (cytosol)
   Genes: A15U_RS13420
   MetaNetX MNXR27720

99. 8-methyl-trans-non-2-enoyl-ACPNAD+ oxidoreductase (A-specific), EC 1.3.1.9
   8-methyl-trans-non-2-enoyl-ACP + H+ + NADH -> 8-methyl-nonanoyl-ACP + NAD+  (cytosol)
   Genes: A15U_RS13420
   MetaNetX MNXR27721

100. 3-hydroxyacyl-CoA dehydratase (3-hydroxyisobutyryl-CoA), EC 4.2.1.17
   2-Methylprop-2-enoyl-CoA + H2O -> (S)-3-Hydroxyisobutyryl-CoA  (cytosol)
   Genes: A15U_RS08405 or A15U_RS00720
   MetaNetX MNXR32870

101. 3-hydroxyacyl-CoA ((R)-3-hydroxybutanoyl-CoA), EC 4.2.1.55
   (R)-3-hydroxybutanoyl-CoA(4-) <-> crotonoyl-CoA(4-) + H2O  (cytosol)
   Genes: A15U_RS20910
   MetaNetX MNXR154

102. 3-hydroxyacyl-CoA dehydratase (3-hydroxybutanoyl-CoA), EC 4.2.1.17
   (S)-3-hydroxybutanoyl-CoA(4-) <-> crotonoyl-CoA(4-) + H2O  (cytosol)
   Genes: A15U_RS00720 or A15U_RS08405
   MetaNetX MNXR1863

103. 2-Methylprop-2-enoyl-CoA (2-Methylbut-2-enoyl-CoA), EC 4.2.1.17
   2-methylcrotonoyl-CoA(4-) + H2O <-> (2S,3S)-3-hydroxy-2-methylbutanoyl-CoA(4-)  (cytosol)
   Genes: A15U_RS00720 or A15U_RS08405
   MetaNetX MNXR1873

104. 3-hydroxyacyl-CoA dehydrogenase (2-Methylacetoacetyl-CoA), EC 1.1.1.35
   (2S,3S)-3-hydroxy-2-methylbutanoyl-CoA(4-) + NAD+ <-> 2-methylacetoacetyl-CoA(4-) + H+ + NADH  (cytosol)
   Genes: ((A15U_RS00720 or A15U_RS08405) and unknown gene) or (A15U_RS08405 or A15U_RS00720)
   MetaNetX MNXR2909

105. Fatty-Acid- Coenzyme A Ligase (Tetradecanoate), EC 6.2.1.3
   ATP + CoA + tetradecanoate (n-C14:0) -> AMP + Diphosphate + Tetradecanoyl-CoA (n-C14:0CoA)  (cytosol)
   Genes: WP_001295492.1 or A15U_RS11205

106. C160 Fatty Acid Activation, EC 6.2.1.3
   ATP + CoA + Hexadecanoate (n-C16:0) -> AMP + Palmitoyl-CoA (n-C16:0CoA) + Diphosphate  (cytosol)
   Genes: A15U_RS11205 or WP_001295492.1

107. Fatty-Acid- Coenzyme A Ligase (Hexadecenoate)
   ATP + CoA + Hexadecenoate (n-C16:1) <-> AMP + Hexadecenoyl-CoA (n-C16:1CoA) + Diphosphate  (cytosol)
   Genes: A15U_RS11205 or WP_001295492.1
   MetaNetX MNXR99156

108. C180 Fatty Acid Activation, EC 6.2.1.3
   ATP + CoA + octadecanoate (n-C18:0) -> AMP + Diphosphate + Stearoyl-CoA (n-C18:0CoA)  (cytosol)
   Genes: A15U_RS11205 or WP_001295492.1

109. C181 Fatty Acid Activation, EC 6.2.1.3
   ATP + CoA + octadecenoate (n-C18:1) -> AMP + Octadecenoyl-CoA (n-C18:1CoA) + Diphosphate  (cytosol)
   Genes: A15U_RS11205 or WP_001295492.1

110. fatty-acid--CoA ligase (ANTEISO15), EC 6.2.1.3
   ATP + CoA + Fatty acid (Anteiso-C15:0) <-> fa4coa,Anteiso-C15:0 CoA Anteisopentadecanoyl-CoA + AMP + Diphosphate  (cytosol)
   Genes: A15U_RS11205 or WP_001295492.1
   MetaNetX MNXR27602

111. fatty-acid--CoA ligase (ANTEISO17), EC 6.2.1.3
   ATP + CoA + Fatty acid (Anteiso-C17:0) <-> fa12coa,Anteiso-C17:0 CoA Anteisoheptadecanoyl-CoA + AMP + Diphosphate  (cytosol)
   Genes: A15U_RS11205 or WP_001295492.1
   MetaNetX MNXR27605

112. fatty-acid--CoA ligase (ISO14), EC 6.2.1.3
   ATP + CoA + Fatty acid (Iso-C14:0) <-> AMP + fa1coa,Iso-C14:0 CoA Isotetradecanoyl-CoA + Diphosphate  (cytosol)
   Genes: WP_001295492.1 or A15U_RS11205
   MetaNetX MNXR27601

113. fatty-acid--CoA ligase (ISO15), EC 6.2.1.3
   ATP + CoA + Fatty acid (Iso-C15:0) <-> AMP + fa3coa,Iso-C15:0 CoA Isopentadecanoyl-CoA + Diphosphate  (cytosol)
   Genes: A15U_RS11205 or WP_001295492.1
   MetaNetX MNXR27603

114. fatty-acid--CoA ligase (ISO16), EC 6.2.1.3
   ATP + CoA + Fatty acid (iso-C16:0) <-> AMP + fa6coa,Iso-C16:0 CoA Isohexadecanoyl-CoA + Diphosphate  (cytosol)
   Genes: A15U_RS11205 or WP_001295492.1
   MetaNetX MNXR27604

115. fatty-acid--CoA ligase (ISO17), EC 6.2.1.3
   ATP + CoA + Fatty acid (Iso-C17:0) <-> AMP + fa11coa, Iso-C17:0 CoA Isoheptadecanoyl-CoA + Diphosphate  (cytosol)
   Genes: WP_001295492.1 or A15U_RS11205
   MetaNetX MNXR27606

116. 3-hydroxyacyl-CoA dehydrogenase (acetoacetyl-CoA), EC 1.1.1.35
   Acetoacetyl-CoA + H+ + NADH <-> (S)-3-hydroxybutanoyl-CoA(4-) + NAD+  (cytosol)
   Genes: (unknown gene and (A15U_RS08405 or A15U_RS00720)) or (A15U_RS00720 or A15U_RS08405)
   MetaNetX MNXR2899

117. 3-hydroxyacyl-CoA dehydrogenase (3-oxohexanoyl-CoA), EC 1.1.1.35
   3-Oxohexanoyl-CoA + H+ + NADH <-> (S)-3-Hydroxyhexanoyl-CoA + NAD+  (cytosol)
   Genes: ((A15U_RS00720 or A15U_RS08405) and unknown gene) or (A15U_RS00720 or A15U_RS08405)
   MetaNetX MNXR2901

118. 3-hydroxyacyl-CoA dehydrogenase (3-oxooctanoyl-CoA), EC 1.1.1.35
   3-Oxooctanoyl-CoA + H+ + NADH <-> (S)-3-Hydroxyoctanoyl-CoA + NAD+  (cytosol)
   Genes: ((A15U_RS00720 or A15U_RS08405) and unknown gene) or (A15U_RS00720 or A15U_RS08405)
   MetaNetX MNXR2902

119. 3-hydroxyacyl-CoA dehydratase (3-hydroxyoctanoyl-CoA), EC 4.2.1.17
   (S)-3-Hydroxyoctanoyl-CoA <-> H2O + trans-Oct-2-enoyl-CoA  (cytosol)
   Genes: A15U_RS08405 or A15U_RS00720
   MetaNetX MNXR1867

120. 3-hydroxyacyl-CoA dehydrogenase (3-oxodecanoyl-CoA), EC 1.1.1.35
   3-Oxodecanoyl-CoA + H+ + NADH <-> (S)-3-Hydroxydecanoyl-CoA + NAD+  (cytosol)
   Genes: (unknown gene and (A15U_RS08405 or A15U_RS00720)) or (A15U_RS00720 or A15U_RS08405)
   MetaNetX MNXR2903

121. 3-hydroxyacyl-CoA dehydratase (3-hydroxydecanoyl-CoA), EC 4.2.1.17
   (S)-3-Hydroxydecanoyl-CoA <-> trans-Dec-2-enoyl-CoA + H2O  (cytosol)
   Genes: A15U_RS00720 or A15U_RS08405
   MetaNetX MNXR1868

122. 3-hydroxyacyl-CoA dehydrogenase (3-oxododecanoyl-CoA), EC 1.1.1.35
   3-Oxododecanoyl-CoA + H+ + NADH <-> (S)-3-Hydroxydodecanoyl-CoA + NAD+  (cytosol)
   Genes: ((A15U_RS08405 or A15U_RS00720) and unknown gene) or (A15U_RS08405 or A15U_RS00720)
   MetaNetX MNXR2904

123. 3-hydroxyacyl-CoA dehydratase (3-hydroxydodecanoyl-CoA), EC 4.2.1.17
   (S)-3-Hydroxydodecanoyl-CoA <-> trans-Dodec-2-enoyl-CoA + H2O  (cytosol)
   Genes: A15U_RS08405 or A15U_RS00720
   MetaNetX MNXR1869

124. 3-hydroxyacyl-CoA dehydrogenase (3-oxotetradecanoyl-CoA), EC 1.1.1.35
   3-Oxotetradecanoyl-CoA + H+ + NADH <-> (S)-3-Hydroxytetradecanoyl-CoA + NAD+  (cytosol)
   Genes: (unknown gene and (A15U_RS08405 or A15U_RS00720)) or (A15U_RS08405 or A15U_RS00720)
   MetaNetX MNXR2905

125. 3-hydroxyacyl-CoA dehydratase (3-hydroxytetradecanoyl-CoA), EC 4.2.1.17
   (S)-3-Hydroxytetradecanoyl-CoA <-> H2O + trans-Tetradec-2-enoyl-CoA  (cytosol)
   Genes: A15U_RS08405 or A15U_RS00720
   MetaNetX MNXR1870

126. 3-hydroxyacyl-CoA dehydrogenase (3-oxohexadecanoyl-CoA), EC 1.1.1.35
   3-oxopalmitoyl-CoA(4-) + H+ + NADH <-> (S)-3-Hydroxyhexadecanoyl-CoA + NAD+  (cytosol)
   Genes: ((A15U_RS08405 or A15U_RS00720) and unknown gene) or (A15U_RS00720 or A15U_RS08405)
   MetaNetX MNXR2906

127. 3-hydroxyacyl-CoA dehydratase (3-hydroxyhexadecanoyl-CoA), EC 4.2.1.17
   (S)-3-Hydroxyhexadecanoyl-CoA <-> H2O + trans-Hexadec-2-enoyl-CoA  (cytosol)
   Genes: A15U_RS00720 or A15U_RS08405
   MetaNetX MNXR1871

128. 3-hydroxyadipyl-CoA dehydrogenase (NADH), EC 1.1.1.35
   (3S)-3-Hydroxyadipyl-CoA + NAD+ -> H+ + NADH + 3-Oxoadipyl-CoA  (cytosol)
   Genes: (unknown gene and (A15U_RS08405 or A15U_RS00720)) or (A15U_RS08405 or A15U_RS00720)
   MetaNetX MNXR60328

129. Palmitoyl Coenzyme A Hydrolase
   docosanoylcoa + H2O <-> CoA + Behenic acid + H+  (cytosol)
   Genes: A15U_RS09305 or A15U_RS18180
   MetaNetX MNXR103463

130. Palmitoyl Coenzyme A Hydrolase, EC 3.1.2.2
   H2O + tetracosanoyl-CoA (n-C24:0CoA) <-> CoA + H+ + lignocerate  (cytosol)
   Genes: A15U_RS18180 or A15U_RS09305

131. RE3237
   H2O + nervonyl coenzyme A <-> CoA + H+ + nervonate  (cytosol)
   Genes: A15U_RS18180 or A15U_RS09305
   MetaNetX MNXR103843

132. RE3238
   11-cis-eicosenoyl-CoA + H2O <-> Eicosenoic acid + CoA + H+  (cytosol)
   Genes: A15U_RS09305 or A15U_RS18180
   MetaNetX MNXR103844

133. RE3239
   cis-13-docosenoyl-CoA + H2O <-> CoA + docosenoic acid (C22:1) + H+  (cytosol)
   Genes: A15U_RS18180 or A15U_RS09305
   MetaNetX MNXR103845

Subsystem: Fatty acid synthesis